One subsystem of GBS_model (Metcalf-Lab/GBScolonization2022), a genome-scale metabolic model of an organism or community that the file does not name: 3 reactions.
The model file names no subsystems; reactions are grouped by the subsystem or pathway that their identifiers have in BiGG, VMH, KEGG or MetaCyc, so a group may be only a fragment of its pathway.

- ATP + 9 CoA + 7 FAD + 8 H2O + 8 NAD+ + Octadecenoate (n-C18:1) -> 9 Acetyl-CoA + AMP + 7 FADH2 + 8 H+ + 8 NADH + Diphosphate in the cytosol. FAO10, no gene assigned.
- ATP + 8 CoA + 6 FAD + 7 H2O + Hexadecenoate (n-C16:1) + 7 NAD+ -> 8 Acetyl-CoA + AMP + 6 FADH2 + 7 H+ + 7 NADH + Diphosphate in the cytosol. FAO11, no gene assigned.
- H2O + Phosphatidyl 1D myo inositol -> 1,2-Diacyl-sn-glycerol (dihexadecanoyl, n-C16:0) + H+ + 1D-myo-Inositol 1-phosphate in the cytosol. PLCD, no gene assigned.

Subsystem: Fatty Acid Metabolism